Oscillatoria-nigro-viridis (paromita98/RECONSTRUCTION-OF-GENOME-SCALE-METABOLIC-MODEL): di-homo-gamma-linolenate metabolites biosynthesis
Organism: an organism or community that the file does not name
4 reactions and 2 genes.

1. Prostaglandin H2:oxygen oxidoreductase, EC 1.14.99.1
   O2 + 2 Prostaglandin H2 -> 2 PGG2  (cytosol)
   Genes: NC_019729_1_5071146_5069515

2. Arachidonate:oxygen oxidoreductase, EC 1.14.99.1
   2 O2 + Arachidonate <-> PGG2  (cytosol)
   Genes: NC_019729_1_5071146_5069515

3. Arachidonate:oxygen 15-oxidoreductase, EC 1.13.11.33
   O2 + Arachidonate -> 15(S)-HPETE  (cytosol)
   Genes: NC_019729_1_5997740_5999464

4. Linoleate:oxygen 13-oxidoreductase, EC 1.13.11.12
   O2 + Linoleate -> 13(S)-HPODE  (cytosol)
   Genes: NC_019729_1_5997740_5999464